Pathway: 2-Oxocarboxylic acid metabolism - Streptococcus salivarius 57.I
KEGG pathway stf01210
Organism: Streptococcus salivarius 57.I (Prokaryotes > Bacteria > Bacilli > Streptococcus)
Projected from a reference pathway through KEGG orthologs, so not all of it need apply to this organism.
Class: Pathway map

2-Oxocarboxylic acids, also called 2-oxo acids and alpha-keto acids, are the most elementary set of metabolites that includes pyruvate (2-oxopropanoate), 2-oxobutanoate, oxaloacetate (2-oxosuccinate) and 2-oxoglutarate. This diagram illustrates the architecture of chain extension and modification reaction modules for 2-oxocarboxylic acids. The chain extension module RM001 is a tricarboxylic pathway where acetyl-CoA derived carbon is used to extend the chain length by one. The chain modification modules RM002 (including RM032) and RM033, together with a reductive amination step (RC00006 or RC00036), generate basic and branched-chain amino acids, respectively. The modification module RM030 is used in the biosynthesis of glucosinolates, a class of plant secondary metabolites, for conversion to oxime followed by addition of thio-glucose moiety. Furthermore, the chain extension from 2-oxoadipate to 2-oxosuberate is followed by coenzyme B biosynthesis in methonogenic archaea.

## Valine/isoleucine biosynthesis, pyruvate => valine / 2-oxobutanoate => isoleucine (module M00019, complete in this genome)
Step 1: Pyruvate => (S)-2-Acetolactate. (S)-2-Acetolactate + CO2 <=> 2 Pyruvate (R00226, EC 2.2.1.6). Catalysed by acetolactate synthase I/II/III large subunit: ilvB (Ssal_00132), ilvB (Ssal_01037); acetolactate synthase I/III small subunit: ilvH (Ssal_00133).
Step 2: (S)-2-Acetolactate <=> 3-Hydroxy-3-methyl-2-oxobutanoic acid (R05071, EC 1.1.1.86). Catalysed by ketol-acid reductoisomerase: ilvC (Ssal_00134).
Step 3: 3-Hydroxy-3-methyl-2-oxobutanoic acid => (R)-2,3-Dihydroxy-3-methylbutanoate. (R)-2,3-Dihydroxy-3-methylbutanoate + NADP+ <=> 3-Hydroxy-3-methyl-2-oxobutanoic acid + NADPH + H+ (R04440, EC 1.1.1.86). Catalysed by ketol-acid reductoisomerase: ilvC.
Alternative to steps 2-3: (S)-2-Acetolactate => (R)-2,3-Dihydroxy-3-methylbutanoate. (R)-2,3-Dihydroxy-3-methylbutanoate + NADP+ <=> (S)-2-Acetolactate + NADPH + H+ (R04439, EC 1.1.1.86). Catalysed by ketol-acid reductoisomerase: ilvC.
Step 4: (R)-2,3-Dihydroxy-3-methylbutanoate => 3-Methyl-2-oxobutanoic acid. (R)-2,3-Dihydroxy-3-methylbutanoate <=> 3-Methyl-2-oxobutanoic acid + H2O (R04441, EC 4.2.1.9). Catalysed by dihydroxy-acid dehydratase: ilvD (Ssal_00131), ilvD (Ssal_00436).
Step 5: 3-Methyl-2-oxobutanoic acid <=> L-Valine. L-Valine + 2-Oxoglutarate <=> 3-Methyl-2-oxobutanoic acid + L-Glutamate (R01214, EC 2.6.1.42). Catalysed by branched-chain amino acid aminotransferase: ilvE (Ssal_01567).
Step 6: New starting compound: 2-Oxobutanoate => (S)-2-Aceto-2-hydroxybutanoate. Pyruvate + 2-Oxobutanoate <=> (S)-2-Aceto-2-hydroxybutanoate + CO2 (R08648, EC 2.2.1.6). Catalysed by acetolactate synthase I/II/III large subunit: ilvB; acetolactate synthase I/III small subunit: ilvH.
Step 7: (S)-2-Aceto-2-hydroxybutanoate <=> (R)-3-Hydroxy-3-methyl-2-oxopentanoate (R05069, EC 1.1.1.86). Catalysed by ketol-acid reductoisomerase: ilvC.
Step 8: (R)-3-Hydroxy-3-methyl-2-oxopentanoate => (R)-2,3-Dihydroxy-3-methylpentanoate. (R)-2,3-Dihydroxy-3-methylpentanoate + NADP+ <=> (R)-3-Hydroxy-3-methyl-2-oxopentanoate + NADPH + H+ (R05068, EC 1.1.1.86). Catalysed by ketol-acid reductoisomerase: ilvC.
Step 9: (R)-2,3-Dihydroxy-3-methylpentanoate => (S)-3-Methyl-2-oxopentanoic acid. (R)-2,3-Dihydroxy-3-methylpentanoate <=> (S)-3-Methyl-2-oxopentanoic acid + H2O (R05070, EC 4.2.1.9). Catalysed by dihydroxy-acid dehydratase: ilvD.
Step 10: (S)-3-Methyl-2-oxopentanoic acid <=> L-Isoleucine. L-Isoleucine + 2-Oxoglutarate <=> (S)-3-Methyl-2-oxopentanoic acid + L-Glutamate (R02199, EC 2.6.1.42). Catalysed by branched-chain amino acid aminotransferase: ilvE.

## Citrate cycle, first carbon oxidation, oxaloacetate => 2-oxoglutarate (module M00010, complete in this genome)
Step 1: Oxaloacetate + Acetyl-CoA => Citrate. Citrate + CoA <=> Acetyl-CoA + H2O + Oxaloacetate (R00351, EC 2.3.3.1, 2.3.3.5). Catalysed by citrate synthase: gltA (Ssal_01365).
Step 2: Citrate => Isocitrate. Citrate <=> cis-Aconitate + H2O (R01325, EC 4.2.1.3). Catalysed by aconitate hydratase: acnA (Ssal_01366). Then: Isocitrate <=> cis-Aconitate + H2O (R01900, EC 4.2.1.3). Catalysed by aconitate hydratase: acnA. Alternatively: Citrate <=> Isocitrate (R01324, EC 4.2.1.3). Catalysed by aconitate hydratase: acnA.
Step 3: Isocitrate => 2-Oxoglutarate. Isocitrate + NADP+ <=> Oxalosuccinate + NADPH + H+ (R01899, EC 1.1.1.42). Catalysed by isocitrate dehydrogenase: tdh1 (Ssal_01364). Then: Oxalosuccinate <=> 2-Oxoglutarate + CO2 (R00268, EC 1.1.1.42). Catalysed by isocitrate dehydrogenase: tdh1. Alternatively: Isocitrate + NADP+ <=> 2-Oxoglutarate + CO2 + NADPH + H+ (R00267, EC 1.1.1.42). Catalysed by isocitrate dehydrogenase: tdh1.

## Ornithine biosynthesis, glutamate => ornithine (module M00028, complete in this genome)
Step 1: L-Glutamate => N-Acetyl-L-glutamate. Acetyl-CoA + L-Glutamate <=> CoA + N-Acetyl-L-glutamate (R00259, EC 2.3.1.1). Catalysed by glutamate N-acetyltransferase / amino-acid N-acetyltransferase: argJ (Ssal_01698).
Step 2: N-Acetyl-L-glutamate => N-Acetyl-L-glutamate 5-phosphate. ATP + N-Acetyl-L-glutamate <=> ADP + N-Acetyl-L-glutamate 5-phosphate (R02649, EC 2.7.2.8). Catalysed by acetylglutamate kinase: argB (Ssal_01697).
Step 3: N-Acetyl-L-glutamate 5-phosphate => N-Acetyl-L-glutamate 5-semialdehyde. N-Acetyl-L-glutamate 5-semialdehyde + Orthophosphate + NADP+ <=> N-Acetyl-L-glutamate 5-phosphate + NADPH + H+ (R03443, EC 1.2.1.38). Catalysed by N-acetyl-gamma-glutamyl-phosphate reductase: argC (Ssal_01699).
Step 4: N-Acetyl-L-glutamate 5-semialdehyde => N-Acetylornithine. N-Acetylornithine + 2-Oxoglutarate <=> N-Acetyl-L-glutamate 5-semialdehyde + L-Glutamate (R02283, EC 2.6.1.11). Catalysed by acetylornithine/N-succinyldiaminopimelate aminotransferase: argD (Ssal_01696).
Step 5: N-Acetylornithine => L-Ornithine. N-Acetylornithine + L-Glutamate <=> L-Ornithine + N-Acetyl-L-glutamate (R02282, EC 2.3.1.35). Catalysed by glutamate N-acetyltransferase / amino-acid N-acetyltransferase: argJ.

## Leucine biosynthesis, 2-oxoisovalerate => 2-oxoisocaproate (module M00432, complete in this genome)
Step 1: 3-Methyl-2-oxobutanoic acid + Acetyl-CoA => alpha-Isopropylmalate. alpha-Isopropylmalate + CoA <=> Acetyl-CoA + 3-Methyl-2-oxobutanoic acid + H2O (R01213, EC 2.3.3.13). Catalysed by 2-isopropylmalate synthase: leuA (Ssal_01276).
Step 2: alpha-Isopropylmalate => (2R,3S)-3-Isopropylmalate. alpha-Isopropylmalate <=> 2-Isopropylmaleate + H2O (R03968, EC 4.2.1.33). Catalysed by 3-isopropylmalate/(R)-2-methylmalate dehydratase large subunit: leuC (Ssal_01273); 3-isopropylmalate/(R)-2-methylmalate dehydratase small subunit: leuD (Ssal_01272). Then: (2R,3S)-3-Isopropylmalate <=> 2-Isopropylmaleate + H2O (R04001, EC 4.2.1.33). Catalysed by 3-isopropylmalate/(R)-2-methylmalate dehydratase large subunit: leuC; 3-isopropylmalate/(R)-2-methylmalate dehydratase small subunit: leuD.
Step 3: (2R,3S)-3-Isopropylmalate => 4-Methyl-2-oxopentanoate. (2R,3S)-3-Isopropylmalate + NAD+ <=> (2S)-2-Isopropyl-3-oxosuccinate + NADH + H+ (R04426, EC 1.1.1.85). Catalysed by 3-isopropylmalate dehydrogenase: leuB (Ssal_01275). Then: 4-Methyl-2-oxopentanoate + CO2 <=> (2S)-2-Isopropyl-3-oxosuccinate (R01652). Non-enzymatic.

## Isoleucine biosynthesis, pyruvate => 2-oxobutanoate (module M00535, partly present)
Step 1: Pyruvate => (R)-2-Methylmalate. Reaction R07399. No gene is listed for this step.
Step 2: (R)-2-Methylmalate => 2-Methylmaleate. (R)-2-Methylmalate <=> 2-Methylmaleate + H2O (R03896, EC 4.2.1.35). Catalysed by 3-isopropylmalate/(R)-2-methylmalate dehydratase large subunit: leuC; 3-isopropylmalate/(R)-2-methylmalate dehydratase small subunit: leuD.
Step 3: 2-Methylmaleate => D-erythro-3-Methylmalate. 2-Methylmaleate + H2O <=> D-erythro-3-Methylmalate (R03898, EC 4.2.1.35). Catalysed by 3-isopropylmalate/(R)-2-methylmalate dehydratase large subunit: leuC; 3-isopropylmalate/(R)-2-methylmalate dehydratase small subunit: leuD.
Step 4: D-erythro-3-Methylmalate => 2-Oxobutanoate. 2-Oxobutanoate + CO2 + NADH + H+ <=> D-erythro-3-Methylmalate + NAD+ (R00994, EC 1.1.1.85). Catalysed by 3-isopropylmalate dehydrogenase: leuB.

## Further reactions
L-Aspartate => 4-Phospho-L-aspartate. ATP + L-Aspartate <=> ADP + 4-Phospho-L-aspartate (R00480, EC 2.7.2.4). Catalysed by aspartate kinase: lysC (Ssal_01811).
4-Phospho-L-aspartate => L-Aspartate 4-semialdehyde. L-Aspartate 4-semialdehyde + Orthophosphate + NADP+ <=> 4-Phospho-L-aspartate + NADPH + H+ (R02291, EC 1.2.1.11). Catalysed by aspartate-semialdehyde dehydrogenase: asd (Ssal_00883).
2-Oxoglutarate <=> L-Glutamate. L-Alanine + 2-Oxoglutarate <=> Pyruvate + L-Glutamate (R00258, EC 2.6.1.2). Catalysed by alanine-synthesizing transaminase: alaA (Ssal_00403).
2-Oxoglutarate => Succinyl-CoA. 2-Oxoglutarate + CoA + NAD+ <=> Succinyl-CoA + CO2 + NADH + H+ (R08549, EC 1.2.1.105). Catalysed by dihydrolipoyl dehydrogenase: lpd (Ssal_01135).
2-Oxoadipate => Glutaryl-CoA. 2-Oxoadipate + CoA + NAD+ <=> Glutaryl-CoA + CO2 + NADH + H+ (R01933, EC 1.2.1.-). Catalysed by dihydrolipoyl dehydrogenase: lpd.
Pyruvate => Acetyl-CoA. Pyruvate + CoA + NAD+ <=> Acetyl-CoA + CO2 + NADH + H+ (R00209, EC 1.2.1.104). Catalysed by pyruvate dehydrogenase E1 component subunit alpha: pdhA (Ssal_01138); pyruvate dehydrogenase E1 component subunit beta: pdhB (Ssal_01137); dihydrolipoyl dehydrogenase: lpd; pyruvate dehydrogenase E2 component (dihydrolipoyllysine-residue acetyltransferase): aceF (Ssal_01136).
(S)-2-Acetolactate => (R)-Acetoin. (S)-2-Acetolactate <=> (R)-Acetoin + CO2 (R02948, EC 4.1.1.5). Catalysed by acetolactate decarboxylase: alsD (Ssal_01038).
3-Methyl-2-oxobutanoic acid => 2-Methylpropanoyl-CoA. 3-Methyl-2-oxobutanoic acid + CoA + NAD+ <=> 2-Methylpropanoyl-CoA + CO2 + NADH + H+ (R01210, EC 1.2.1.25). Catalysed by dihydrolipoyl dehydrogenase: lpd.
2-Oxobutanoate <=> (S)-2-Aminobutanoate. (S)-2-Aminobutanoate + 2-Oxoglutarate <=> 2-Oxobutanoate + L-Glutamate (R10991, EC 2.6.1.42). Catalysed by branched-chain amino acid aminotransferase: ilvE.
(S)-3-Methyl-2-oxopentanoic acid => (S)-2-Methylbutanoyl-CoA. (S)-3-Methyl-2-oxopentanoic acid + CoA + NAD+ <=> (S)-2-Methylbutanoyl-CoA + CO2 + NADH + H+ (R03171, EC 1.2.1.25). Catalysed by dihydrolipoyl dehydrogenase: lpd.
alpha-Isopropylmalate => (2R,3S)-3-Isopropylmalate. (2R,3S)-3-Isopropylmalate <=> alpha-Isopropylmalate (R10170, EC 4.2.1.33). Catalysed by 3-isopropylmalate/(R)-2-methylmalate dehydratase large subunit: leuC; 3-isopropylmalate/(R)-2-methylmalate dehydratase small subunit: leuD.
(2R,3S)-3-Isopropylmalate => 4-Methyl-2-oxopentanoate. (2R,3S)-3-Isopropylmalate + NAD+ <=> 4-Methyl-2-oxopentanoate + CO2 + NADH + H+ (R10052, EC 1.1.1.85). Catalysed by 3-isopropylmalate dehydrogenase: leuB.
4-Methyl-2-oxopentanoate <=> L-Leucine. L-Leucine + 2-Oxoglutarate <=> 4-Methyl-2-oxopentanoate + L-Glutamate (R01090, EC 2.6.1.42). Catalysed by branched-chain amino acid aminotransferase: ilvE.
4-Methyl-2-oxopentanoate => 3-Methylbutanoyl-CoA. 4-Methyl-2-oxopentanoate + CoA + NAD+ <=> 3-Methylbutanoyl-CoA + CO2 + NADH + H+ (R01651, EC 1.2.1.25). Catalysed by dihydrolipoyl dehydrogenase: lpd.
2-(2'-Methylthio)ethylmalic acid <=> 3-(2'-Methylthio)ethylmalic acid (R08620, EC 4.2.1.170). Catalysed by 3-isopropylmalate/(R)-2-methylmalate dehydratase large subunit: leuC.
Links 2-Oxo-5-methylthiopentanoic acid and Homomethionine. 2-Oxo-5-methylthiopentanoic acid + L-Amino acid <=> Homomethionine + 2-Oxo acid (R08622, EC 2.6.1.-). Catalysed by branched-chain amino acid aminotransferase: ilvE.
2-(3'-Methylthio)propylmalic acid <=> 3-(3'-Methylthio)propylmalic acid (R08624, EC 4.2.1.170). Catalysed by 3-isopropylmalate/(R)-2-methylmalate dehydratase large subunit: leuC.
Links 2-Oxo-6-methylthiohexanoic acid and Dihomomethionine. 2-Oxo-6-methylthiohexanoic acid + L-Amino acid <=> Dihomomethionine + 2-Oxo acid (R08626, EC 2.6.1.-). Catalysed by branched-chain amino acid aminotransferase: ilvE.
2-(4'-Methylthio)butylmalic acid <=> 3-(4'-Methylthio)butylmalic acid (R08628, EC 4.2.1.170). Catalysed by 3-isopropylmalate/(R)-2-methylmalate dehydratase large subunit: leuC.
2-(5'-Methylthio)pentylmalic acid <=> 3-(5'-Methylthio)pentylmalic acid (R08634, EC 4.2.1.170). Catalysed by 3-isopropylmalate/(R)-2-methylmalate dehydratase large subunit: leuC.
2-(6'-Methylthio)hexylmalic acid <=> 3-(6'-Methylthio)hexylmalic acid (R08641, EC 4.2.1.170). Catalysed by 3-isopropylmalate/(R)-2-methylmalate dehydratase large subunit: leuC.
2-(7'-Methylthio)heptylmalic acid <=> 3-(7'-Methylthio)heptylmalic acid (R08645, EC 4.2.1.170). Catalysed by 3-isopropylmalate/(R)-2-methylmalate dehydratase large subunit: leuC.

## Modules complete in this genome
Valine/isoleucine biosynthesis, pyruvate => valine / 2-oxobutanoate => isoleucine (M00019)
Ornithine biosynthesis, glutamate => ornithine (M00028)
Citrate cycle, first carbon oxidation, oxaloacetate => 2-oxoglutarate (M00010)
Leucine biosynthesis, 2-oxoisovalerate => 2-oxoisocaproate (M00432)
Pyruvate oxidation, pyruvate => acetyl-CoA (M00307)

## Related pathways
Citrate cycle (TCA cycle); Arginine biosynthesis; Alanine, aspartate and glutamate metabolism; Glycine, serine and threonine metabolism; Cysteine and methionine metabolism; Valine, leucine and isoleucine biosynthesis; Lysine biosynthesis; Pyruvate metabolism; Propanoate metabolism; Methane metabolism
